EMBL GEMs Caulobacter crescentus NA1000: Vitamins and Cofactor Biosynthesis
Organism: Caulobacter crescentus NA1000
6 reactions and 4 genes.
The model file names no subsystems; reactions are grouped by the subsystem or pathway that their identifiers have in BiGG, VMH, KEGG or MetaCyc, so a group may be only a fragment of its pathway.

1. Acyl Carrier Protein Synthase, EC 3.6.1.-
   CoA + H2O => 2 H+ + Pantetheine 4'-phosphate + Adenosine 3',5'-bisphosphate  (cytosol)
   Genes: CCNA_00412 [YP_002515787_1]

2. Oxygen Independent coproporphyrinogen-III oxidase
   2 S-Adenosyl-L-methionine + Coproporphyrinogen III + 2 NADPH + 2 Ferredoxin (oxidized form 4:2) => 2 CO2 + 2 5'-Deoxyadenosine + 2 H+ + 2 L-Methionine + 2 NADP+ + Protoporphyrinogen IX + 2 Ferredoxin (reduced form 4:2)  (cytosol)
   Genes: CCNA_00144 [YP_002515519_1]

3. Hydroxymethylpyrimidine kinase (CTP)
   4-Amino-5-hydroxymethyl-2-methylpyrimidine + CTP => 4-Amino-2-methyl-5-phosphomethylpyrimidine + CDP + H+  (cytosol)
   Genes: CCNA_03331 [YP_002518703_1]

4. Hydroxymethylpyrimidine kinase (UTP)
   4-Amino-5-hydroxymethyl-2-methylpyrimidine + UTP => 4-Amino-2-methyl-5-phosphomethylpyrimidine + H+ + UDP  (cytosol)
   Genes: CCNA_03331 [YP_002518703_1]

5. Hydroxymethylpyrimidine kinase (GTP)
   4-Amino-5-hydroxymethyl-2-methylpyrimidine + GTP => 4-Amino-2-methyl-5-phosphomethylpyrimidine + GDP + H+  (cytosol)
   Genes: CCNA_03331 [YP_002518703_1]

6. Phosphopantothenate-cysteine ligase, EC 6.3.2.5
   D-4'-Phosphopantothenate + CTP + L-Cysteine => N-((R)-4-Phosphopantothenoyl)-L-cysteine + CDP + H+ + Phosphate  (cytosol)
   Genes: CCNA_03827 [YP_002519200_2]

Genes: CCNA_00412, CCNA_00144, CCNA_03331, CCNA_03827